fatty acid elongation -- saturated in Theobroma cacao
Subsystem of Theobroma_cacao_SEED_model (dengxiao01/model_contorl), a genome-scale metabolic model of Theobroma cacao. It holds 6 reactions and 2 genes.
The model file names no subsystems; reactions are grouped by the subsystem or pathway that their identifiers have in BiGG, VMH, KEGG or MetaCyc, so a group may be only a fragment of its pathway.

1. beta hydroxybutyryl acyl carrier protein dehydrase d0 (rxn18935_d0), EC 4.2.1.58
   Beta-3-hydroxybutyryl-ACPs → H2O + Crotonyl-ACPs  (stroma_0)
   Genes: Thecc1EG046682t2

2. (3R)-3-hydroxyoctanoyl-[acyl-carrier protein] hydro-lyase (oct-2-enoyl-[acyl-carrier protein]-forming) (rxn18936_d0), EC 4.2.1.59
   3-Hydroxy-octanoyl-ACPs ⇌ H2O + (2E)-Octenoyl-[acp]  (stroma_0)
   Genes: Thecc1EG046682t2

3. 3-oxo-cis-vaccenoyl-[acyl-carrier protein] reductase (rxn25661_d0), EC 1.1.1.100
   NADP + (R)-3-hydroxy-cis-vacc-11-enoyl-[acp] ⇌ NADPH + H+ + 3-oxo-cis-vaccenoyl-ACPs  (stroma_0)
   Genes: Thecc1EG010763t1

4. 3-hydroxy-cis-vaccenoyl-[acyl-carrier protein] dehydratase (rxn25662_d0), EC 4.2.1.61
   (R)-3-hydroxy-cis-vacc-11-enoyl-[acp] → H2O + a ( 2-trans-11-cis)-octadeca-2,11-dienoyl-[acyl-carrier protein]  (stroma_0)
   Genes: Thecc1EG046682t2

5. 3-oxo-stearoyl-[acyl-carrier protein] reductase (rxn25718_d0), EC 1.1.1.100
   NADP + O-(S-3R-hydroxyoctadecanoylpantetheine-4'-phosphoryl)-L-serine residue ⇌ NADPH + H+ + 3-Oxostearoyl-[acp]  (stroma_0)
   Genes: Thecc1EG010763t1

6. 3-hydroxystearoyl-[acyl-carrier protein] dehydratase (rxn25719_d0), EC 4.2.1.59
   O-(S-3R-hydroxyoctadecanoylpantetheine-4'-phosphoryl)-L-serine residue ⇌ H2O + (2E)-Octadecenoyl-[acp]  (stroma_0)
   Genes: Thecc1EG046682t2

Genes: Thecc1EG046682t2, Thecc1EG010763t1